One subsystem of The Consensus Genome-Scale Metabolic Model of Yeast (hongzhonglu/digital_cell_course), a genome-scale metabolic model of Saccharomyces cerevisiae S288C: 8 reactions and 18 genes.

- beta-D-mannosyldiacetylchitobiosyldiphosphodolichol + GDP-alpha-D-mannose + H+ → alpha-D-mannosyl-beta-D-mannosyldiacetylchitobiosyldiphosphodolichol + GDP in the Golgi. alpha 1,2-mannosyltransferase (EC 2.4.1.-), encoded by KTR4 [YBR199W] or KTR3 [YBR205W] or KRE2 [YDR483W] or YUR1 [YJL139C] or KTR2 [YKR061W] or KTR5 [YNL029C] or KTR1 [YOR099W] or KTR6 [YPL053C]. PMID 14752117, 21623372, 8631921, 9020857. model.S(604,171) curated (PR #222)
- dolichyl phosphate [cytoplasm] + GDP-alpha-D-mannose [cytoplasm] → dolichyl D-mannosyl phosphate [endoplasmic reticulum] + GDP [cytoplasm] + H+ [cytoplasm]. dolichyl-phosphate D-mannosyltransferase (EC 2.4.1.83), encoded by DPM1 [YPR183W]. model.S(601,318) curated (PR #222)
- dolichyl D-mannosyl phosphate → dolichyl phosphate + mannan in the endoplasmic reticulum. dolichyl-phosphate-mannose--protein mannosyltransferase (EC 2.4.1.109), encoded by (PMT2 [YAL023C] and PMT1 [YDL095W]) or PMT5 [YDL093W] or PMT4 [YJR143C] or PMT3 [YOR321W]. model.S(602,319) curated (PR #222)
- dolichyl phosphate + UDP-N-acetyl-alpha-D-glucosamine ⇌ N-Acetyl-D-glucosaminyldiphosphodolichol + UMP in the endoplasmic reticulum. UDP-N-acetyl-D-glucosamine:dolichyl-phosphate N-acetyl-D-glucosamine phosphotransferase (EC 2.7.8.15), encoded by ALG7 [YBR243C]. added after new annotation (PR #142)
- dolichyl D-mannosyl phosphate + G10595 ⇌ dolichyl phosphate + G10596 in the endoplasmic reticulum. Alpha-1,2-mannosyltransferase ALG9 (EC 2.4.1.259) (EC 2.4.1.261) (Asparagine-linked glycosylation protein 9) (Dol-P-Man:Man(6)GlcNAc(2)-PP-Dol alpha-1,2-mannosyltransferase) (Dol-P-Man:Man(8)GlcNAc(2)-PP-Dol alpha-1,2-mannosyltransferase), encoded by ALG9 [YNL219C]. added after new annotation (PR #142) | model.S(602,3674) curated (PR #222)
- dolichyl D-mannosyl phosphate + G10597 ⇌ dolichyl phosphate + G00007 in the endoplasmic reticulum. Alpha-1,2-mannosyltransferase ALG9 (EC 2.4.1.259) (EC 2.4.1.261) (Asparagine-linked glycosylation protein 9) (Dol-P-Man:Man(6)GlcNAc(2)-PP-Dol alpha-1,2-mannosyltransferase) (Dol-P-Man:Man(8)GlcNAc(2)-PP-Dol alpha-1,2-mannosyltransferase), encoded by ALG9 [YNL219C]. added after new annotation (PR #142)
- H+ + Dolichyl beta-D-glucosyl phosphate + G10598 ⇌ dolichyl phosphate + G10599 in the endoplasmic reticulum. dolichyl beta-D-glucosyl phosphate:D-Glc-alpha-(1->3)-D-Man-alpha-(1->2)-D-Man-alpha-(1->2)-D-Man-alpha-(1->3)-[D-Man-alpha-(1->2)-D-Man-alpha-(1->3)-[D-Man-alpha-(1->2)-D-Man-alpha-(1->6)]-D-Man-alpha-(1->6)]-D-Man-beta-(1->4)-D-GlcNAc-beta-(1->4)-D-GlcNAc-diphosphodolichol alpha-1,3-glucosyltransferase (EC 2.4.1.265), encoded by ALG8 [YOR067C]. added after new annotation (PR #142) | model.S(602,3682) curated (PR #222)
- H2O + G00009 ⇌ G00171 + D-glucose in the endoplasmic reticulum. Mannosyl-oligosaccharide glucosidase (EC 3.2.1.106) (Processing A-glucosidase I) (Glucosidase I), encoded by CWH41 [YGL027C]. added after new annotation (PR #142)

Genes: KTR4, KTR3, KRE2, YUR1, KTR2, KTR5, KTR1, KTR6, DPM1, PMT2, PMT1, PMT5, PMT4, PMT3, ALG7, CWH41, ALG9, ALG8

Subsystem: N-glycan biosynthesis